Pseudomonas putida KT2440 SEED model (ModelSEED/ProjectNotebooks): Citrate cycle (TCA cycle)
Organism: Pseudomonas putida KT2440
8 reactions and 11 genes.
The model file names no subsystems; reactions are grouped by the subsystem or pathway that their identifiers have in BiGG, VMH, KEGG or MetaCyc, so a group may be only a fragment of its pathway.

1. isocitrate hydro-lyase, EC 4.2.1.3
   Isocitrate <=> H2O + cis-Aconitate  (cytosol)
   Genes: (peg.2091) or (peg.2318)

2. citrate hydro-lyase, EC 4.2.1.3
   Citrate <=> H2O + cis-Aconitate  (cytosol)
   Genes: (peg.2091) or (peg.2318)

3. (S)-Malate hydro-lyase, EC 4.2.1.2
   L-Malate <=> H2O + Fumarate  (cytosol)
   Genes: (peg.888) or (peg.935) or (peg.1741)

4. (S)-malate:NAD+ oxidoreductase, EC 1.1.1.37
   NAD + L-Malate <=> NADH + Oxaloacetate + H+  (cytosol)
   Genes: peg.645

5. Citrate oxaloacetate-lyase ((pro-3S)-CH2COO- -> acetyl-CoA), EC 2.3.3.1
   H2O + Acetyl-CoA + Oxaloacetate => CoA + H+ + Citrate  (cytosol)
   Genes: peg.4141

6. Pyruvate:carbon-dioxide ligase (ADP-forming), EC 6.4.1.1
   ATP + Pyruvate + H2CO3 => ADP + Phosphate + Oxaloacetate + H+  (cytosol)
   Genes: peg.5278

7. Succinate:CoA ligase (ADP-forming), EC 6.2.1.5
   ATP + CoA + Succinate <=> ADP + Phosphate + Succinyl-CoA  (cytosol)
   Genes: peg.4133 and peg.4132

8. succinyl-CoA:enzyme N6-(dihydrolipoyl)lysine S-succinyltransferase, EC 2.3.1.61
   Succinyl-CoA + Dihydrolipoamide <=> CoA + S-Succinyldihydrolipoamide  (cytosol)
   Genes: peg.4135